Cardiolipin Biosynthesis CL(13:0/a-13:0/i-13:0/15:0) (SMP0270661, PW272455)

Organism: Mus musculus
Category: Metabolite Pathway / Metabolic
Propagated by homology from PW197965

Description:
Cardiolipin (CL) is an important component of the inner mitochondrial membrane where it constitutes about 20% of the total lipid composition. It is essential for the optimal function of numerous enzymes that are involved in mitochondrial energy metabolism (Wikipedia). Cardiolipin biosynthesis occurs mainly in the mitochondria, but there also exists an alternative synthesis route for CDP-diacylglycerol that takes place in the endoplasmic reticulum. This second route may supplement this pathway. All membrane-localized enzymes are coloured dark green in the image. First, dihydroxyacetone phosphate (or glycerone phosphate) from glycolysis is used by the cytosolic enzyme glycerol-3-phosphate dehydrogenase [NAD(+)] to synthesize sn-glycerol 3-phosphate. Second, the mitochondrial outer membrane enzyme glycerol-3-phosphate acyltransferase esterifies an acyl-group to the sn-1 position of sn-glycerol 3-phosphate to form 1-acyl-sn-glycerol 3-phosphate (lysophosphatidic acid or LPA). Third, the enzyme 1-acyl-sn-glycerol-3-phosphate acyltransferase converts LPA into phosphatidic acid (PA or 1,2-diacyl-sn-glycerol 3-phosphate) by esterifying an acyl-group to the sn-2 position of the glycerol backbone. PA is then transferred to the inner mitochondrial membrane to continue cardiolipin synthesis. Fourth, magnesium-dependent phosphatidate cytidylyltransferase catalyzes the conversion of PA into CDP-diacylglycerol. Fifth, CDP-diacylglycerol--glycerol-3-phosphate 3-phosphatidyltransferase synthesizes phosphatidylglycerophosphate (PGP). Sixth, phosphatidylglycerophosphatase and protein-tyrosine phosphatase dephosphorylates PGP to form phosphatidylglycerol (PG). Last, cardiolipin synthase catalyzes the synthesis of cardiolipin by transferring a phosphatidyl group from a second CDP-diacylglycerol to PG. It requires a divalent metal cation cofactor.

Reactions among these elements:
1. Dihydroxyacetone phosphate + NADH => Glycerol 3-phosphate + NAD; catalysed by Glycerol-3-phosphate dehydrogenase [NAD(+)], cytoplasmic (Gpd1)

Proteins:
Glycerol-3-phosphate dehydrogenase [NAD(+)], cytoplasmic (Gpd1, P13707); Glycerol-3-phosphate dehydrogenase [NAD(+)], cytoplasmic (Gpd1, Q5DTS5); 1-Acyl-sn-glycerol-3-phosphate acyltransferase epsilon (Agpat5, Q9D1E8); 1-acyl-sn-glycerol-3-phosphate acyltransferase epsilon (Agpat5, Q8CGN6); Phosphatidate cytidylyltransferase 2 (Cds2, Q99L43); Phosphatidate cytidylyltransferase 2 (Cds2, Q6NSU1); CDP-diacylglycerol--glycerol-3-phosphate 3-phosphatidyltransferase, mitochondrial (Pgs1, Q8BHF7); CDP-diacylglycerol--glycerol-3-phosphate 3-phosphatidyltransferase, mitochondrial (Pgs1, Q8R4R7); Phosphatidylglycerophosphatase and protein-tyrosine phosphatase 1 (Ptpmt1, Q66GT5); Phosphatidylglycerophosphatase and protein-tyrosine phosphatase 1 (Ptpmt1, Q9D622); Glycerol-3-phosphate acyltransferase; Cardiolipin synthase

Genes in the diagram:
Gpam, Crls1

Metabolites:
Anteisotridecanoyl-CoA; Coenzyme A; Cytidine monophosphate; Cytidine triphosphate; Dihydroxyacetone phosphate; Glycerol 3-phosphate; Hydrogen Ion; NAD; NADH; PG(16:0/16:0); Phosphate; Pyrophosphate; Tridecanoyl-CoA; Water

References:
PMID 3027100, PMID 3755721, PMID 3015943, PMID 1721057, PMID 16682971, PMID 16141072